One subsystem of AGORA2 Escherichia coli EC1869, a genome-scale metabolic model of Escherichia coli EC1869, version 2.01: 6 reactions and 8 genes.

1. Carnityl-CoA dehydratse, EC 4.2.1.149
   L-Carnitinyl-CoA <-> crotonobetainyl-CoA + H2O  (cytosol)
   Genes: ECEC1869_RS24590 or WP_001303785.1
   MetaNetX MNXR20191

2. 2,3-dihydroxybenzoate adenylate synthase, EC 2.7.7.58
   2,3-Dihydroxybenzoate + ATP + H+ -> (2,3-Dihydroxybenzoyl)adenylate + Diphosphate  (cytosol)
   Genes: ECEC1869_RS21730
   MetaNetX MNXR1543

3. Protein arginine iminohydrolase
   L-Arginyl-Protein + H2O + H+ <-> Ammonium + Protein L-citrulline  (cytosol)
   Genes: ECEC1869_RS22075

4. NADPH protein-disulfide oxidoreductase
   NADP+ + Protein dithiol <-> H+ + NADPH + Protein disulfide  (cytosol)
   Genes: ECEC1869_RS01030
   MetaNetX MNXR7442

5. triphosphoribosyl-dephospho-CoA synthase
   ATP + Dephospho-CoA + H+ <-> Adenine + 2-(5-triphosphoribosyl)-3-dephospho-CoA  (cytosol)
   Genes: ECEC1869_RS09395 or WP_001295473.1

6. Peptide-methionine thioredoxin-disulfide S-oxidoreductase
   H2O + Peptide-L-methionine + Oxidized thioredoxin <-> Peptide-L-methionine (R)-S-oxide + Reduced thioredoxin  (cytosol)
   Genes: ECEC1869_RS13965
   MetaNetX MNXR85179

Subsystem: Others